One subsystem of Bosea (asaldivar93/cobra), a genome-scale metabolic model of an organism or community that the file does not name: 126 reactions and 275 genes.
The model file names no subsystems; reactions are grouped by the subsystem or pathway that their identifiers have in BiGG, VMH, KEGG or MetaCyc, so a group may be only a fragment of its pathway.

1. _RXN_11489_Boea
   2 Nitric oxide [periplasm] → Nitrogen [periplasm] + O2 [cytosol] Closed in the default model.

2. _EX_NITROGEN_MOLECULE_Boea
   NITROGEN-MOLECULE [extracellular] ⇌ Nitrogen [periplasm]

3. _RXN_16650_Boea
   C6 [cytosol] ⇌ CPD-17927 [periplasm] + Di trans poly cis Undecaprenyl diphosphate [periplasm]
   Genes: EG10748 or EG10605 or G7322 or G7668

4. _1852_RXN_Boea
   Ubiquinone [intramembrane] + 2 Hydroxidodioxidosulfidosulfate(1-) [cytosol] → Tetrathionate [cytosol] + Ubiquinol [intramembrane]
   Genes: G-9553 or G-9552

5. _DIHYDROOROTATE_DEHYDROGENASE_RXN_Boea
   (S)-Dihydroorotate [cytosol] + Ubiquinone [intramembrane] ⇌ Ubiquinol [intramembrane] + Orotate [cytosol]
   Genes: EG10807 or AT5G23300

6. _L_LACTDEHYDROGFMN_RXN_Boea
   L-Lactate [cytosol] + Ubiquinone [intramembrane] → Ubiquinol [intramembrane] + Pyruvate [cytosol]
   Genes: EG11963

7. _EX_PYRUVATE_Boea
   PYRUVATE [extracellular] ⇌ Pyruvate [cytosol]

8. _RXN_20917_Boea
   D-Lactate [cytosol] + Ubiquinone [intramembrane] → Ubiquinol [intramembrane] + Pyruvate [cytosol]

9. _RXN0_6373_Boea
   D-Glucose [cytosol] + Ubiquinone [intramembrane] ⇌ Ubiquinol [intramembrane] + D Glucono 1 5 lactone [cytosol]
   Genes: EG10369

10. _RXN66_550_Boea
   Ubiquinone [intramembrane] + ETF-Reduced [cytosol] ⇌ Ubiquinol [intramembrane] + ETF-Oxidized [cytosol] + PROTON cy [cytosol]
   Genes: HS10326

11. _RXN_9558_Boea
   NADH [cytosol] + PROTON cy [cytosol] + a ( 2-trans-11-cis)-octadeca-2,11-dienoyl-[acyl-carrier protein] [cytosol] ⇌ Cis-octadec-11-enoyl-[acyl-carrier protein] (n-C18:1) [periplasm] + NAD+ [cytosol]
   Genes: EG11528

12. _NICOTINATE_DEHYDROGENASE_RXN_Boea
   Nicotinate [cytosol] + 2 Cytochromes-C-Oxidized [periplasm] + H2O [cytosol] ⇌ 6-Hydroxynicotinate [cytosol] + 2 PROTON cy [cytosol] + 2 a reduced c-type cytochrome [periplasm]
   Genes: G1G01-4212 or G1G01-4213

13. _CYTOCHROME_C_OXIDASE_RXN_Boea
   8 PROTON cy [cytosol] + O2 [cytosol] + 4 a reduced c-type cytochrome [periplasm] → 4 PROTON pe [periplasm] + 2 H2O [cytosol] + 4 Cytochromes-C-Oxidized [periplasm]
   Genes: G-80517 or G-80518 or G-80513 or G-80514 or G-80515 or G-80516 or AT4G37830 or AT2G47380 or AT3G15640 or AT1G80230 or ATMG00730 or ATMG00160 or ATMG01360 or Q0045 or Q0250 or Q0275 or YGL187C or YNL052W or YHR051W or YMR256C or YLR395C or YDL067C or YLR038C or YGL191W or BSU14920 or BSU14910 or BSU14900 or BSU14890 or HS00026 or HS00027 or HS00028 or HS05494 or HS11312 or HS06090 or HS03462 or HS05010 or HS09158 or HS03606 or HS05498 or HS05077 or HS11040 or HS08711 or G-12464 or G-12465 or G-12466

14. _RXN_2861_Boea
   2 Cytochromes-C-Oxidized [periplasm] + Methanol [periplasm] → 2 a reduced c-type cytochrome [periplasm] + Formaldehyde [cytosol] + 2 PROTON cy [cytosol]
   Genes: G-2982 or G-2981 or G-2984 or G-2983 or G-2988 or G-2987

15. _METHANE_MONOOXYGENASE_RXN_Boea
   Methane [periplasm] + NADH [cytosol] + O2 [cytosol] + PROTON cy [cytosol] → Methanol [cytosol] + NAD+ [cytosol] + H2O [cytosol]
   Genes: G-2923 or G-2922 or G-2921 or G-2924 or G-2925 or G-2926 or G-2932 or G-2931 or G-2930 or G-2929 or G-2928 or G-2927 Closed in the default model.

16. _RXN_19739_Boea
   3'-phosphoadenosine 5'-{3-[(3R)-4-({3-[(2-{[(2E)-4-carboxybut-2-enoyl]sulfanyl}ethyl)amino]-3-oxopropyl}amino)-3-hydroxy-2,2-dimethyl-4-oxobutyl] dihydrogen diphosphate} [cytosol] + PROTON cy [cytosol] + Sodium [cytosol] → CO2 [cytosol] + Crotonoyl-CoA [cytosol] + Sodium [periplasm]
   Genes: G-637 or G-636 or G-635 or G-634

17. _NADH_DEHYDROG_A_RXN_Boea
   Ubiquinone [intramembrane] + NADH [cytosol] + 5 PROTON cy [cytosol] ⇌ NAD+ [cytosol] + Ubiquinol [intramembrane] + 4 PROTON pe [periplasm]
   Genes: AT4G20150 or AT2G31490 or AT2G27730 or AT2G42310 or AT3G57785 or AT5G63510 or AT3G48680 or AT1G47260 or AT5G66510 or AT3G47930 or ATMG00516 or ATMG01120 or ATMG00665 or ATMG00513 or ATMG00060 or ATMG00510 or AT1G49140 or ATMG00070 or AT5G52840 or AT3G08610 or AT2G47690 or AT4G16450 or AT2G02050 or AT3G12260 or AT3G03100 or AT2G33220 or AT5G67590 or AT5G11770 or AT1G79010 or AT4G02580 or AT2G20360 or AT5G08530 or AT5G37510 or SYNPCC7942_1743 or SYNPCC7942_1344 or SYNPCC7942_1182 or SYNPCC7942_1181 or SYNPCC7942_1982 or SYNPCC7942_2234 or SYNPCC7942_0413 or SYNPCC7942_1345 or SYNPCC7942_1346 or SYNPCC7942_1180 or SYNPCC7942_1415 or SYNPCC7942_1343 or SYNPCC7942_1976 or SYNPCC7942_1977 or SYNPCC7942_2092 or SYNPCC7942_2091 or SYNPCC7942_2093 or SYNPCC7942_2094 or HS08459 or HS11253 or HS09641 or HS03332 or HS03864 or HS07258 or HS09799 or HS09048 or G66-32694 or HS08339 or HS00422 or HS00036 or HS00035 or HS00034 or HS00033 or HS00032 or HS00031 or HS00030 or HS00112 or HS05364 or HS03370 or HS16402 or HS05385 or HS06589 or HS04297 or HS09632 or HS00037 or HS05206 or G66-33023 or HS10204 or HS05539 or HS04875 or HS14193 or HS06786 or HS07466 or HS09335 or HS01908 or HS09208 or HS06175 or HS00843 or HS04271 or HS01679 or HS09306 or HS03223 or HS07729 or EG12083 or EG12084 or EG12086 or EG11774 or EG12087 or EG12089 or EG12093 or EG11773 or EG12092 or EG12091 or EG12090 or EG12088 or EG12082

18. _ATP_cy_syn_Boea
   ADP [cytosol] + Phosphate [cytosol] + 4 PROTON pe [periplasm] → ATP [cytosol] + H2O [cytosol] + 3 PROTON cy [cytosol]

19. _TRANS_RXN0_226_Boea
   PROTON pe [periplasm] + N-(N-acetyl-4-O-(2-(acetylamino)-2-deoxy-beta-D-glucopyranosyl)-1,6-anhydro-beta-muramoyl)-L-alanyl-D-gamma-glutamyl-(6R)-6-carboxy-L-lysyl-D-alanine [periplasm] ⇌ PROTON cy [cytosol] + N-(N-acetyl-4-O-(2-(acetylamino)-2-deoxy-beta-D-glucopyranosyl)-1,6-anhydro-beta-muramoyl)-L-alanyl-D-gamma-glutamyl-(6R)-6-carboxy-L-lysyl-D-alanine [cytosol]
   Genes: EG12183

20. _EX_Pi_Boea
   PROTON pe [periplasm] + Phosphate [extracellular] → PROTON cy [cytosol] + Phosphate [cytosol]

21. _EX_FE_2_Boea
   Fe2+ [extracellular] + PROTON pe [periplasm] → Fe2+ [cytosol] + PROTON cy [cytosol]

22. _EX_NA__Boea
   Sodium [extracellular] + PROTON pe [periplasm] → Sodium [cytosol] + PROTON cy [cytosol]

23. _EX_MG_2_Boea
   Magnesium [extracellular] + PROTON pe [periplasm] → Magnesium [cytosol] + PROTON cy [cytosol]

24. _EX_CO_2_Boea
   Co2+ [extracellular] + PROTON pe [periplasm] → Co2+ [cytosol] + PROTON cy [cytosol]

25. _EX_CL__Boea
   Chloride [extracellular] + PROTON pe [periplasm] → Chloride [cytosol] + PROTON cy [cytosol]

26. _SULFITE_DEHYDROGENASE_RXN_Boea
   2 Cytochromes-C-Oxidized [periplasm] + Sulfite [cytosol] + H2O [cytosol] → 2 a reduced c-type cytochrome [periplasm] + 2 PROTON cy [cytosol] + Sulfate [cytosol]
   Genes: G-9518 or G-9517

27. _HAONITRO_RXN_Boea
   Hydroxylamine [cytosol] + H2O [cytosol] + 4 Cytochromes-C-Oxidized [periplasm] → 4 a reduced c-type cytochrome [periplasm] + 5 PROTON cy [cytosol] + Nitrite [cytosol]
   Genes: G-17991 or G-3842 or G-3841 or G-15259 or G-15258 or G-2864

28. _TRANS_RXN0_239_Boea
   Nitrate [periplasm] + Nitrite [cytosol] ⇌ Nitrate [cytosol] + Nitrite [periplasm]
   Genes: EG10642 or EG12153

29. _RXN_11236_Boea
   Nitrate [cytosol] + Ubiquinol [intramembrane] → Ubiquinone [intramembrane] + Nitrite [cytosol] + H2O [cytosol]
   Genes: G-252 or G-251 or G-10240 Closed in the default model.

30. _11022_RXN_Boea
   2 Cytochromes-C-Oxidized [periplasm] + Ubiquinol [intramembrane] → Ubiquinone [intramembrane] + 2 a reduced c-type cytochrome [periplasm] + 4 PROTON pe [periplasm]
   Genes: GQT-5779 or GQT-5777 or GQT-5778 or GQT-5776 or AT3G02090 or AT1G51980 or AT5G13430 or AT3G27240 or ATMG00220 or G-15262 or G3O-31243 or HS00029 or HS11349 or HS09867 or HS00277 or HS06753 or HS10708 or HS08128 or HS09077 or HS15855 or HS05111

31. _EX_CH4_Boea
   Methane [extracellular] ⇌ Methane [periplasm]

32. _RXN_12219_Boea
   Methane [periplasm] + Ubiquinol [intramembrane] + O2 [cytosol] → Ubiquinone [intramembrane] + Methanol [periplasm] + H2O [periplasm]
   Genes: G-2941 or G-2943 or G-2945 Closed in the default model.

33. _EX_METOH_1_Boea
   Methanol [periplasm] → Methanol [cytosol] Closed in the default model.

34. _EX_METOH_Boea
   Methanol [extracellular] → Methanol [periplasm] Closed in the default model.

35. _EX_O2_Boea
   O2 [extracellular] ⇌ O2 [cytosol]

36. _EX_NO3_1_Boea
   Nitrate [extracellular] ⇌ Nitrate [periplasm]

37. _EX_NO3_Boea
   Nitrate [periplasm] + ATP [cytosol] + H2O [cytosol] → Nitrate [cytosol] + ADP [cytosol] + Phosphate [cytosol] + PROTON cy [cytosol]

38. _EX_SO4_Boea
   Sulfate [extracellular] + ATP [cytosol] + H2O [cytosol] → Sulfate [cytosol] + ADP [cytosol] + Phosphate [cytosol] + PROTON cy [cytosol]

39. _DALA_Boea
   D-Alanine [periplasm] ⇌ D-Alanine [cytosol]

40. _starch_Boea
   cyclodextrin [extracellular] ⇌ cyclodextrin [cytosol]

41. _TRANS_RXN_161_Boea
   Hpr-pi-phospho-L-histidines [cytosol] + Galactitol [periplasm] → Galactitol 1-phosphate [cytosol] + Hpr-Histidine [cytosol]
   Genes: EG12414 or EG12415 or EG12416

42. _RXN_18028_Boea
   Teichoic-P-Gro-Glc [cytosol] + ATP [cytosol] + H2O [cytosol] → Teichoic-P-Gro-Glc [periplasm] + ADP [cytosol] + Phosphate [cytosol] + PROTON cy [cytosol]
   Genes: BSU35710 or BSU35700

43. _6_3_2_16_RXN_Boea
   1-Phosphatidyl-2-O-D-Ala-Glycerol [periplasm] + Teichoic-P-Gro-Glc [periplasm] ⇌ 4-O-[{2-D-alanyl-(2R)-glycerophospho}n-((2R)-glycerylphospho)]-N-acetyl-beta-D-mannosaminyl-(1->4)-N-acetyl-alpha-D-glucosaminyl-diphospho-ditrans,octacis-undecaprenol [periplasm] + 1,2-diacyl-sn-glycero-3-phospho-(1'-sn-glycerol) [cytosol]
   Genes: BSU38510

44. _TEICHOICSYN8_RXN_Boea
   C6 [cytosol] + 4-O-[{2-D-alanyl-(2R)-glycerophospho}n-((2R)-glycerylphospho)]-N-acetyl-beta-D-mannosaminyl-(1->4)-N-acetyl-alpha-D-glucosaminyl-diphospho-ditrans,octacis-undecaprenol [periplasm] + H2O [periplasm] → (2Z,6Z,10Z,14Z,18Z,22Z,26Z,30Z,34E,38E)-3,7,11,15,19,23,27,31,35,39,43-undecamethyltetratetraconta-2,6,10,14,18,22,26,30,34,38,42-undecaen-1-yl phosphate [cytosol] + Gro-P-Teichoic-peptidoglycan [periplasm] + 2 PROTON pe [periplasm] + Di trans poly cis Undecaprenyl diphosphate [periplasm]
   Genes: BSU35840 or BSU35650 or BSU35520

45. _RXN_18013_Boea
   D-Ala-DltC [cytosol] + 1,2-diacyl-sn-glycero-3-phospho-(1'-sn-glycerol) [cytosol] → 1-Phosphatidyl-2-O-D-Ala-Glycerol [periplasm] + D-alanine-carrier-protein [cytosol]
   Genes: G-44675 or BSU38530 or G-44692 or G-44722

46. _RXN1G_474_Boea
   ATP [cytosol] + CPD1G-1354 [cytosol] + H2O [cytosol] → ADP [cytosol] + CPD1G-1354 [periplasm] + Phosphate [cytosol] + PROTON cy [cytosol]
   Genes: G185E-5445

47. _RXN1G_473_Boea
   ATP [cytosol] + CPD1G-1353 [cytosol] + H2O [cytosol] → ADP [cytosol] + CPD1G-1353 [periplasm] + Phosphate [cytosol] + PROTON cy [cytosol]
   Genes: G185E-5445

48. _RXN1G_472_Boea
   ATP [cytosol] + CPD1G-1346 [cytosol] + H2O [cytosol] → ADP [cytosol] + CPD1G-1346 [periplasm] + Phosphate [cytosol] + PROTON cy [cytosol]
   Genes: G185E-5445

49. _RXN1G_470_Boea
   ATP [cytosol] + CPD1G-1345 [cytosol] + H2O [cytosol] → ADP [cytosol] + CPD1G-1345 [periplasm] + Phosphate [cytosol] + PROTON cy [cytosol]
   Genes: G185E-5445

50. _RXN1G_137_Boea
   ATP [cytosol] + CPD1G-1344 [cytosol] + H2O [cytosol] → ADP [cytosol] + CPD1G-1344 [periplasm] + Phosphate [cytosol] + PROTON cy [cytosol]
   Genes: G185E-5445

51. _EX_L_ALPHA_ALANINE_Boea
   L-ALPHA-ALANINE [extracellular] ⇌ L-Alanine [cytosol]

52. _EX_ARG_Boea
   ARG [extracellular] ⇌ L-Arginine [cytosol]

53. _EX_ASN_Boea
   ASN [extracellular] ⇌ L-Asparagine [cytosol]

54. _EX_L_ASPARTATE_Boea
   L-ASPARTATE [extracellular] ⇌ 1-deoxy-1-(N6-lysino)-D-fructose [cytosol]

55. _EX_CYS_Boea
   CYS [extracellular] ⇌ L-Cysteine [cytosol]

56. _EX_GLT_Boea
   GLT [extracellular] ⇌ L-Glutamate [cytosol]

57. _EX_GLN_Boea
   GLN [extracellular] ⇌ L-Glutamine [cytosol]

58. _EX_HIS_Boea
   HIS [extracellular] ⇌ L-Histidine [cytosol]

59. _EX_GLY_Boea
   GLY [extracellular] ⇌ Glycine [cytosol]

60. _GLY_Boea
   Glycine [cytosol] ⇌ Glycine [periplasm]

61. _EX_ILE_Boea
   ILE [extracellular] ⇌ L-Isoleucine [cytosol]

62. _EX_LEU_Boea
   LEU [extracellular] ⇌ L-Leucine [cytosol]

63. _EX_LYS_Boea
   LYS [extracellular] ⇌ L-Lysine [cytosol]

64. _EX_PHE_Boea
   PHE [extracellular] ⇌ L-Phenylalanine [cytosol]

65. _EX_PRO_Boea
   PRO [extracellular] ⇌ L-Proline [cytosol]

66. _EX_SER_Boea
   SER [extracellular] ⇌ L-Serine [cytosol]

67. _EX_THR_Boea
   THR [extracellular] ⇌ L-Threonine [cytosol]

68. _EX_TRP_Boea
   TRP [extracellular] ⇌ L-Tryptophan [cytosol]

69. _EX_TYR_Boea
   TYR [extracellular] ⇌ L-Tyrosine [cytosol]

70. _EX_VAL_Boea
   VAL [extracellular] ⇌ L-Valine [cytosol]

71. _EX_RIBOSE_5P_Boea
   RIBOSE-5P [extracellular] ⇌ D-Ribose 5-phosphate [cytosol]

72. _EX_FRUCTOSE_16_DIPHOSPHATE_Boea
   FRUCTOSE-16-DIPHOSPHATE [extracellular] ⇌ 1,6-di-O-phosphono-beta-D-fructofuranose [cytosol]

73. _EX_FRUCTOSE_6P_Boea
   FRUCTOSE-6P [extracellular] ⇌ Beta-D-Fructose 6-phosphate [cytosol]

74. _EX_GAP_Boea
   GAP [extracellular] ⇌ Glyceraldehyde 3-phosphate [cytosol]

75. _EX_CPD_2961_Boea
   CPD-2961 [extracellular] ⇌ 6-Phospho-D-gluconate [cytosol]

76. _EX_2_KETO_3_DEOXY_6_P_GLUCONATE_Boea
   2-KETO-3-DEOXY-6-P-GLUCONATE [extracellular] ⇌ 2-Dehydro-3-deoxy-D-gluconate 6-phosphate [cytosol]

77. _EX_G3P_Boea
   G3P [extracellular] ⇌ 3-Phospho-D-glycerate [cytosol]

78. _EX_PHOSPHO_ENOL_PYRUVATE_Boea
   PHOSPHO-ENOL-PYRUVATE [extracellular] ⇌ Phosphoenolpyruvate [cytosol]

79. _EX_ACETYL_COA_Boea
   ACETYL-COA [extracellular] ⇌ Acetyl-CoA [cytosol]

80. _EX_SUC_Boea
   SUC [extracellular] ⇌ Succinate [cytosol]

81. _R601_RXN_Boea
   Fumarate [cytosol] + Menaquinol [intramembrane] ⇌ Menaquinone [intramembrane] + Succinate [cytosol]
   Genes: EG10330 or EG10331 or EG10332 or EG10333 or HP0193 or HP0192 or HP0191

82. _RXNI_3_Boea
   L-Malate [cytosol] + Menaquinone [intramembrane] → Menaquinol [intramembrane] + Oxaloacetate [cytosol]
   Genes: HP0086

83. _EX_Menaquinols_Boea
   Menaquinols [extracellular] ⇌ Menaquinol [intramembrane]

84. _RXN0_6259_Boea
   3 Menaquinone [intramembrane] + Protoporphyrinogen IX [cytosol] → Protoporphyrin [cytosol] + 3 Menaquinol [intramembrane]
   Genes: EG11485

85. _SUCCINATE_DEHYDROGENASE_UBIQUINONE_RXN_Boea
   Succinate [cytosol] + Ubiquinone [intramembrane] → Ubiquinol [intramembrane] + Fumarate [cytosol]
   Genes: EG10934 or EG10933 or EG10932 or EG10931 or YDR178W or YKL141W or YKL148C or YLL041C or HS04095 or HS01106 or HS07690 or HS07014 or AT5G66760 or AT5G40650 or AT5G09600 or AT4G32210 or AT2G46505 or AT1G47420 or AT1G08480 or AT5G62575 or AT3G47833 or AT2G46390

86. _EX_FUM_Boea
   FUM [extracellular] ⇌ Fumarate [cytosol]

87. _EX_MAL_Boea
   MAL [extracellular] ⇌ L-Malate [cytosol]

88. _MALATE_DEHYDROGENASE_ACCEPTOR_RXN_Boea
   L-Malate [cytosol] + Ubiquinone [intramembrane] → Ubiquinol [intramembrane] + Oxaloacetate [cytosol]
   Genes: EG12069

89. _EX_CIT_Boea
   CIT [extracellular] ⇌ Citrate [cytosol]

90. _EX_GLYCERATE_Boea
   GLYCERATE [extracellular] ⇌ (R)-Glycerate [cytosol]

91. _EX_PPI_Boea
   PPI [extracellular] ⇌ Diphosphate [cytosol]

92. _EX_THIAMINE_PYROPHOSPHATE_Boea
   THIAMINE-PYROPHOSPHATE [extracellular] ⇌ Thiamine diphosphate [cytosol]

93. _EX_RIBOFLAVIN_Boea
   RIBOFLAVIN [extracellular] ⇌ Riboflavin [cytosol]

94. _EX_ADENOSYLCOBALAMIN_Boea
   ADENOSYLCOBALAMIN [extracellular] ⇌ Adenosylcobalamin [cytosol]

95. _EX_Ubiquinols_Boea
   Ubiquinols [extracellular] ⇌ Ubiquinol [intramembrane]

96. _EX_CO_A_Boea
   CO-A [extracellular] ⇌ CoA [cytosol]

97. _EX_FMN_Boea
   FMN [extracellular] ⇌ FMN [cytosol]

98. _EX_10_FORMYL_THF_Boea
   10-FORMYL-THF [extracellular] ⇌ 10-Formyltetrahydrofolate [cytosol]

99. _EX_FAD_Boea
   FAD [extracellular] ⇌ FAD [cytosol]

100. _EX_GLUTATHIONE_Boea
   GLUTATHIONE [extracellular] ⇌ Reduced glutathione [cytosol]

101. _EX_2_OCTAPRENYLPHENOL_Boea
   2-OCTAPRENYLPHENOL [extracellular] ⇌ 2-Octaprenylphenol [cytosol]

102. _EX_METHYLENE_THF_Boea
   METHYLENE-THF [extracellular] ⇌ 5,10-Methylenetetrahydrofolate [cytosol]

103. _EX_PYRIDOXAL_PHOSPHATE_Boea
   PYRIDOXAL_PHOSPHATE [extracellular] ⇌ Pyridoxal 5'-phosphate [cytosol]

104. _EX_S_ADENOSYLMETHIONINE_Boea
   S-ADENOSYLMETHIONINE [extracellular] ⇌ (S)-S-adenosyl-L-methionine [cytosol]

105. _ADOMET_DMK_METHYLTRANSFER_RXN_Boea
   2-Demethylmenaquinol 8 [cytosol] + (S)-S-adenosyl-L-methionine [cytosol] → S-Adenosyl-L-homocysteine [cytosol] + PROTON cy [cytosol] + Menaquinol [intramembrane]
   Genes: EG11473

106. _DHHB_MELTRANSFER_RXN_Boea
   2-Octaprenyl-3-methyl-5-hydroxy-6-methoxy-1,4-benzoquinol [cytosol] + (S)-S-adenosyl-L-methionine [cytosol] → S-Adenosyl-L-homocysteine [cytosol] + Ubiquinol [intramembrane] + PROTON cy [cytosol]

107. _EX_THF_Boea
   THF [extracellular] ⇌ 5,6,7,8-Tetrahydrofolate [cytosol]

108. _EX_PROTOHEME_Boea
   PROTOHEME [extracellular] ⇌ Protoheme [cytosol]

109. _EX_GDP_MANNOSE_Boea
   GDP-MANNOSE [extracellular] ⇌ GDP-D-mannose [cytosol]

110. _EX_Glycogens_Boea
   Glycogens [extracellular] ⇌ Glycogen [cytosol]

111. _EX_SUCROSE_Boea
   SUCROSE [extracellular] ⇌ Sucrose [cytosol]

112. _EX_HYDROGEN_MOLECULE_Boea
   HYDROGEN-MOLECULE [extracellular] ⇌ H2 [cytosol]

113. _EX_ETOH_Boea
   ETOH [extracellular] ⇌ Ethanol [cytosol]

114. _EX_PROPIONATE_Boea
   PROPIONATE [extracellular] ⇌ CH3-CH2-COO(-) [cytosol]

115. _EX_PROPANE_1_2_DIOL_Boea
   PROPANE-1-2-DIOL [extracellular] ⇌ (S)-Propane-1,2-diol [cytosol]

116. _EX_CPD_10353_Boea
   CPD-10353 [extracellular] ⇌ R Acetoin [cytosol]

117. _EX_BUTANEDIOL_Boea
   BUTANEDIOL [extracellular] ⇌ (2R,3R)-butane-2,3-diol [cytosol]

118. _EX_BUTANOL_Boea
   BUTANOL [extracellular] ⇌ 1-Butanol [cytosol]

119. _EX_ACETONE_Boea
   ACETONE [extracellular] ⇌ Acetone [cytosol]

120. _EX_FORMATE_Boea
   FORMATE [extracellular] ⇌ Formate [cytosol]

121. _EX_CARBON_DIOXIDE_Boea
   CARBON-DIOXIDE [extracellular] ⇌ CO2 [cytosol]

122. _EX_ACET_Boea
   ACET [extracellular] ⇌ Acetate [cytosol]

123. _EX_BUTYRIC_ACID_Boea
   BUTYRIC_ACID [extracellular] ⇌ 1-butanoate [cytosol]

124. _EX_CARBON_MONOXIDE_Boea
   CARBON-MONOXIDE [extracellular] ⇌ Carbon monoxide [cytosol]

125. _EX_PUTRESCINE_Boea
   PUTRESCINE [extracellular] ⇌ Putrescine [cytosol]

126. _EX_Poly_Hydroxybutyrate_Boea
   Poly-Hydroxybutyrate [extracellular] ⇌ PHB [cytosol]

Genes: EG11528, EG10748, EG10605, G7322, G7668, G-2941, G-2943, G-2945, G-2982, G-2981, G-2984, G-2983, G-2988, G-2987, G-9518, G-9517, G1G01-4212, G1G01-4213, G-9553, G-9552, HP0086, BSU35840, BSU35650, BSU35520, EG11473, G-2923, G-2922, G-2921, G-2924, G-2925, G-2926, G-2932, G-2931, G-2930, G-2929, G-2928, G-2927, EG12069, EG10807, AT5G23300, EG11963, EG11485, G-17991, G-3842, G-3841, G-15259, G-15258, G-2864, EG10330, EG10331, EG10332, EG10333, HP0193, HP0192, HP0191, EG10369, G-252, G-251, G-10240, G-637, G-636, G-635, G-634, GQT-5779, GQT-5777, GQT-5778, GQT-5776, AT3G02090, AT1G51980, AT5G13430, AT3G27240, ATMG00220, G-15262, G3O-31243, HS00029, HS11349, HS09867, HS00277, HS06753, HS10708, HS08128, HS09077, HS15855, HS05111, EG10934, EG10933, EG10932, EG10931, YDR178W, YKL141W, YKL148C, YLL041C, HS04095, HS01106, HS07690, HS07014, AT5G66760, AT5G40650, AT5G09600, AT4G32210, AT2G46505, AT1G47420, AT1G08480, AT5G62575, AT3G47833, AT2G46390, G-80517, G-80518, G-80513, G-80514, G-80515, G-80516, AT4G37830, AT2G47380, AT3G15640, AT1G80230, ATMG00730, ATMG00160, ATMG01360, Q0045, Q0250, Q0275, YGL187C, YNL052W, YHR051W, YMR256C, YLR395C, YDL067C, YLR038C, YGL191W, BSU14920, BSU14910, BSU14900, BSU14890, HS00026, HS00027, HS00028, HS05494, HS11312, HS06090, HS03462, HS05010, HS09158, HS03606, HS05498, HS05077, HS11040, HS08711, G-12464, G-12465, G-12466, AT4G20150, AT2G31490, AT2G27730, AT2G42310, AT3G57785, AT5G63510, AT3G48680, AT1G47260, AT5G66510, AT3G47930, ATMG00516, ATMG01120, ATMG00665, ATMG00513, ATMG00060, ATMG00510, AT1G49140, ATMG00070, AT5G52840, AT3G08610, AT2G47690, AT4G16450, AT2G02050, AT3G12260, AT3G03100, AT2G33220, AT5G67590, AT5G11770, AT1G79010, AT4G02580, AT2G20360, AT5G08530, AT5G37510, SYNPCC7942_1743, SYNPCC7942_1344, SYNPCC7942_1182, SYNPCC7942_1181, SYNPCC7942_1982, SYNPCC7942_2234, SYNPCC7942_0413, SYNPCC7942_1345, SYNPCC7942_1346, SYNPCC7942_1180, SYNPCC7942_1415, SYNPCC7942_1343, SYNPCC7942_1976, SYNPCC7942_1977, SYNPCC7942_2092, SYNPCC7942_2091, SYNPCC7942_2093, SYNPCC7942_2094, HS08459, HS11253, HS09641, HS03332, HS03864, HS07258, HS09799, HS09048, G66-32694, HS08339, HS00422, HS00036, HS00035, HS00034, HS00033, HS00032, HS00031, HS00030, HS00112, HS05364, HS03370, HS16402, HS05385, HS06589, HS04297, HS09632, HS00037, HS05206, G66-33023, HS10204, HS05539, HS04875, HS14193, HS06786, HS07466, HS09335, HS01908, HS09208, HS06175, HS00843, HS04271, HS01679, HS09306, HS03223, HS07729, EG12083, EG12084, EG12086, EG11774, EG12087, EG12089, EG12093, EG11773, EG12092, EG12091, EG12090, EG12088, EG12082, HS10326, EG12183, EG12414, EG12415, EG12416, EG10642, EG12153, BSU35710, BSU35700, G185E-5445, G-44675, BSU38530, G-44692, G-44722, BSU38510

Subsystem: Transport